Published model iSS884: Reactions with no subsystem (part 4 of 7)
Organism: an organism that the file does not name
1087 reactions and 809 genes.

464. 7,8-dihydropteroate:L-glutamate ligase (ADP-forming) (r1048)
   L-Glutamate_C5H9NO4 + Dihydropteroate_C14H14N6O3 + ATP_C10H16N5O13P3 => Dihydrofolate_C19H21N7O6 + ADP_C10H15N5O10P2 + Orthophosphate_H3PO4  (cytosol)
   Genes: PICST_47181 or PICST_71737

465. L-glutamate:L-cysteine gamma-ligase (ADP-forming) (r1050)
   L-Glutamate_C5H9NO4 + L-Cysteine_C3H7NO2S + ATP_C10H16N5O13P3 => gamma-L-Glutamyl-L-cysteine_C8H14N2O5S + ADP_C10H15N5O10P2 + Orthophosphate_H3PO4  (cytosol)
   Genes: PICST_62151

466. (5-L-Glutamyl)-L-amino-acid 5-glutamyltransferase (cyclizing) (r423)
   gamma-L-Glutamyl-L-cysteine_C8H14N2O5S <=> L-Cysteine_C3H7NO2S + 5-Oxoproline_C5H7NO3  (cytosol)

467. L-Cysteine:tRNA(Cys) ligase (AMP-forming) (r1010)
   L-Cysteine_C3H7NO2S + tRNA(Cys) + ATP_C10H16N5O13P3 => AMP_C10H14N5O7P + L-Cysteinyl-tRNA(Cys) + Diphosphate_P2H4O7  (cytosol)
   Genes: PICST_81289

468. (R)-4'-Phosphopantothenate:L-cysteine ligase (r1052)
   L-Cysteine_C3H7NO2S + ATP_C10H16N5O13P3 + D-4'-Phosphopantothenate_C9H18NO8P => AMP_C10H14N5O7P + (R)-4'-Phosphopantothenoyl-L-cysteine_C12H23N2O9PS + Diphosphate_P2H4O7  (cytosol)
   Genes: PICST_54534

469. N-[(R)-4'-Phosphopantothenoyl]-L-cysteine carboxy-lyase (r858)
   (R)-4'-Phosphopantothenoyl-L-cysteine_C12H23N2O9PS => CO2_CO2 + Pantetheine 4'-phosphate_C11H23N2O7PS  (cytosol)
   Genes: PICST_62046

470. 5-oxo-L-proline amidohydrolase (ATP-hydrolysing) (r804)
   5-Oxoproline_C5H7NO3 + ATP_C10H16N5O13P3 + 2 H2O_H2O => L-Glutamate_C5H9NO4 + ADP_C10H15N5O10P2 + Orthophosphate_H3PO4  (cytosol)
   Genes: PICST_29736 or PICST_81320 or PICST_86944

471. gamma-L-glutamyl-L-cysteine:glycine ligase (ADP-forming) (r1051)
   Glycine_C2H5NO2 + gamma-L-Glutamyl-L-cysteine_C8H14N2O5S + ATP_C10H16N5O13P3 => Glutathione_C10H17N3O6S + ADP_C10H15N5O10P2 + Orthophosphate_H3PO4  (cytosol)
   Genes: PICST_43206

472. (R)-S-Lactoylglutathione methylglyoxal-lyase (isomerizing) (r964)
   (R)-S-Lactoylglutathione_C13H21N3O8S <=> Glutathione_C10H17N3O6S + Methylglyoxal_C3H4O2  (cytosol)
   Genes: PICST_64811

473. 4-amino-4-deoxychorismate pyruvate-lyase (r878)
   4-Amino-4-deoxychorismate_C10H11NO5 => 4-Aminobenzoate_C7H7NO2 + Pyruvate_C3H4O3  (cytosol)

474. 2-Amino-4-hydroxy-6-hydroxymethyl-7,8-dihydropteridine:4- (r495)
   2-Amino-4-hydroxy-6-hydroxymethyl-7,8-dihydropteridine_C7H9N5O2 + 4-Aminobenzoate_C7H7NO2 => Dihydropteroate_C14H14N6O3 + H2O_H2O  (cytosol)
   Genes: PICST_66087

475. methylamine:oxygen oxidoreductase (deaminating) (copper-containing) (r246)
   Oxygen_O2 + H2O_H2O + Methylamine_CH5N => H2O2_H2O2 + NH3_NH3 + Formaldehyde_CH2O  (cytosol)
   Genes: PICST_55523 and PICST_83878

476. primary-amine oxidase (r247)
   Oxygen_O2 + Cadaverine_C5H14N2 + H2O_H2O => H2O2_H2O2 + NH3_NH3 + 5-Aminopentanal_C5H11NO  (cytosol)
   Genes: PICST_55523 or PICST_83878

477. primary-amine oxidase (r248)
   Oxygen_O2 + 1,3-Diaminopropane_C3H10N2 + H2O_H2O => H2O2_H2O2 + NH3_NH3 + 3-Aminopropanal_C3H7NO  (cytosol)
   Genes: PICST_55523 or PICST_83878

478. glycine:oxygen oxidoreductase (deaminating); (r249)
   Oxygen_O2 + Glycine_C2H5NO2 + H2O_H2O => H2O2_H2O2 + NH3_NH3 + Glyoxylate_C2H2O3  (cytosol)
   Genes: PICST_57912 or PICST_83340

479. L-1-Pyrroline-3-hydroxy-5-carboxylate:NAD+ oxidoreductase (r259)
   L-1-Pyrroline-3-hydroxy-5-carboxylate_C5H7NO3 + 2 H2O_H2O + NAD+_C21H28N7O14P2 => L-erythro-4-Hydroxyglutamate_C5H9NO5 + NADH_C21H29N7O14P2 + H+_H  (cytosol)
   Genes: PICST_55391

480. FMNH2:NADP+ oxidoreductase (r267)
   NADPH_C21H30N7O17P3 + H+_H + FMN_C17H21N4O9P => NADP+_C21H29N7O17P3 + Reduced FMN_C17H23N4O9P  (cytosol)

481. trypanathione:NADP+ oxidoreductase (r284)
   NADPH_C21H30N7O17P3 + Trypanothione disulfide_C27H47N9O10S2 + H+_H => NADP+_C21H29N7O17P3 + Trypanothione_C27H49N9O10S2  (cytosol)

482. trypanothione:hydroperoxide oxidoreductase (r107)
   Trypanothione_C27H49N9O10S2 + ROOH_HO2R => Trypanothione disulfide_C27H47N9O10S2 + ROH_HOR + H2O_H2O  (cytosol)
   Genes: PICST_73480 or PICST_77026 or PICST_70431

483. spermidine:oxygen oxidoreductase (spermidine-forming) (r276)
   Oxygen_O2 + Spermine_C10H26N4 + H2O_H2O => H2O2_H2O2 + Spermidine_C7H19N3 + 3-Aminopropanal_C3H7NO  (cytosol)

484. Spermidine:(acceptor) oxidoreductase (r278)
   Oxygen_O2 + Spermidine_C7H19N3 + H2O_H2O => H2O2_H2O2 + 1,3-Diaminopropane_C3H10N2 + 4-Aminobutyraldehyde_C4H9NO  (cytosol)

485. S-adenosylmethioninamine:spermidine 3-aminopropyltransferase (r499)
   S-Adenosylmethioninamine_C14H23N6O3S + Spermidine_C7H19N3 => 5'-Methylthioadenosine_C11H15N5O3S + Spermine_C10H26N4  (cytosol)
   Genes: PICST_40259 or PICST_84352

486. hypotaurine:NAD+ oxidoreductase (r286)
   H2O_H2O + NAD+_C21H28N7O14P2 + Hypotaurine_C2H7NO2S => NADH_C21H29N7O14P2 + H+_H + Taurine_C2H7NO3S  (cytosol)

487. Hydrogen-sulfide:ferredoxin oxidoreductase (r293)
   Sulfite_H2SO3 + 6 Reduced ferredoxin + 6 H+_H => Hydrogen sulfide_H2S + 3 H2O_H2O + 6 Oxidized ferredoxin  (cytosol)
   Genes: PICST_67906

488. O-acetyl-L-homoserine:hydrogen sulfide (r510)
   Hydrogen sulfide_H2S + O-Acetyl-L-homoserine_C6H11NO4 => Acetate_C2H4O2 + L-Homocysteine_C4H9NO2S  (cytosol)
   Genes: PICST_31162

489. L-serine hydro-lyase (adding homocysteine; L-cystathionine-forming) (r911)
   L-Serine_C3H7NO3 + L-Homocysteine_C4H9NO2S => L-Cystathionine_C7H14N2O4S + H2O_H2O  (cytosol)
   Genes: PICST_77227

490. Dodecanoyl-[acyl-carrier-protein] hydrolase (r413)
   Dodecanoyl-[acyl-carrier protein]_C12H23OSR + H2O_H2O => Acyl-carrier protein_HSR + Dodecanoic acid_C12H24O2  (cytosol)
   Genes: PICST_80966 and PICST_85125

491. Oleoyl-[acyl-carrier protein] hydrolase (r414)
   Hexadecanoyl-[acp]_C16H31OSR + H2O_H2O => Hexadecanoic acid_C16H32O2 + Acyl-carrier protein_HSR  (cytosol)
   Genes: PICST_80966 and PICST_85125

492. 5-phosphoribosylamine:diphosphate phospho-alpha-D-ribosyltransferase (r479)
   5-Phospho-alpha-D-ribose 1-diphosphate_C5H13O14P3 + L-Glutamine_C5H10N2O3 + H2O_H2O => L-Glutamate_C5H9NO4 + 5-Phosphoribosylamine_C5H12NO7P + Diphosphate_P2H4O7  (cytosol)
   Genes: PICST_78788

493. 5-Phospho-D-ribosylamine:glycine ligase (ADP-forming) (r1057)
   5-Phosphoribosylamine_C5H12NO7P + Glycine_C2H5NO2 + ATP_C10H16N5O13P3 => 5'-Phosphoribosylglycinamide_C7H15N2O8P + ADP_C10H15N5O10P2 + Orthophosphate_H3PO4  (cytosol)
   Genes: PICST_78660

494. 10-Formyltetrahydrofolate:5'-phosphoribosylglycinamide (r320)
   10-Formyltetrahydrofolate_C20H23N7O7 + 5'-Phosphoribosylglycinamide_C7H15N2O8P => Tetrahydrofolate_C19H23N7O6 + 5'-Phosphoribosyl-N-formylglycinamide_C8H15N2O9P  (cytosol)
   Genes: PICST_34864

495. 5'-Phosphoribosylformylglycinamide:L-glutamine amido-ligase (r1067)
   L-Glutamine_C5H10N2O3 + 5'-Phosphoribosyl-N-formylglycinamide_C8H15N2O9P + ATP_C10H16N5O13P3 + H2O_H2O => L-Glutamate_C5H9NO4 + 2-(Formamido)-N1-(5'-phosphoribosyl)acetamidine_C8H16N3O8P + ADP_C10H15N5O10P2 + Orthophosphate_H3PO4  (cytosol)
   Genes: PICST_75569

496. 2-(Formamido)-N1-(5-phosphoribosyl)acetamidine cyclo-ligase (r1054)
   2-(Formamido)-N1-(5'-phosphoribosyl)acetamidine_C8H16N3O8P + ATP_C10H16N5O13P3 => Aminoimidazole ribotide_C8H14N3O7P + ADP_C10H15N5O10P2 + Orthophosphate_H3PO4  (cytosol)
   Genes: PICST_78660

497. Phosphoenolpyruvate:D-erythrose-4-phosphate (r511)
   D-Erythrose 4-phosphate_C4H9O7P + H2O_H2O + Phosphoenolpyruvate_C3H5O6P => 2-Dehydro-3-deoxy-D-arabino-heptonate 7-phosphate_C7H13O10P + Orthophosphate_H3PO4  (cytosol)
   Genes: PICST_80434 and PICST_83093

498. 2-Dehydro-3-deoxy-D-arabino-heptonate 7-phosphate phosphate-lyase (r953)
   2-Dehydro-3-deoxy-D-arabino-heptonate 7-phosphate_C7H13O10P => 3-Dehydroquinate_C7H10O6 + Orthophosphate_H3PO4  (cytosol)
   Genes: PICST_89141

499. 3-Dehydroquinate hydro-lyase (r886)
   3-Dehydroquinate_C7H10O6 => 3-Dehydroshikimate_C7H8O5 + H2O_H2O  (cytosol)
   Genes: PICST_62322 or PICST_89141

500. porphobilinogen:(4-[2-carboxyethyl]-3-[carboxymethyl]pyrrol-2- (r513)
   H2O_H2O + 4 Porphobilinogen_C10H14N2O4 => 4 NH3_NH3 + Hydroxymethylbilane_C40H46N4O17  (cytosol)
   Genes: PICST_47071

501. Hydroxymethylbilane hydro-lyase(cyclizing) (r943)
   Hydroxymethylbilane_C40H46N4O17 => H2O_H2O + Uroporphyrinogen III_C40H44N4O16  (cytosol)
   Genes: PICST_59732

502. Steryl ester hydrolase (r681)
   H2O_H2O + Zymosterol ester => 0.1265 (9Z,12Z,15Z)-Octadecatrienoic acid_C18H30O2 + 0.167 Hexadecanoic acid_C16H32O2 + 0.0305 Octadecanoic acid_C18H36O2 + 0.3415 (9Z)-Octadecenoic acid_C18H34O2 + 0.293 (9Z,12Z)-Octadecadienoic acid_C18H32O2 + 1,2-Diacyl-sn-glycerol_C5H6O5R2  (cytosol)
   Genes: PICST_32254

503. Steryl ester hydrolase (r683)
   H2O_H2O + Episterol ester => 0.1265 (9Z,12Z,15Z)-Octadecatrienoic acid_C18H30O2 + 0.167 Hexadecanoic acid_C16H32O2 + 0.0305 Octadecanoic acid_C18H36O2 + 0.3415 (9Z)-Octadecenoic acid_C18H34O2 + 0.293 (9Z,12Z)-Octadecadienoic acid_C18H32O2 + 1,2-Diacyl-sn-glycerol_C5H6O5R2  (cytosol)
   Genes: PICST_32254

504. Steryl ester hydrolase (r684)
   H2O_H2O + Fecosterol ester => 0.1265 (9Z,12Z,15Z)-Octadecatrienoic acid_C18H30O2 + 0.167 Hexadecanoic acid_C16H32O2 + 0.0305 Octadecanoic acid_C18H36O2 + 0.3415 (9Z)-Octadecenoic acid_C18H34O2 + 0.293 (9Z,12Z)-Octadecadienoic acid_C18H32O2 + 1,2-Diacyl-sn-glycerol_C5H6O5R2  (cytosol)
   Genes: PICST_32254

505. Steryl ester hydrolase (r685)
   H2O_H2O + Lanosterol ester => 0.1265 (9Z,12Z,15Z)-Octadecatrienoic acid_C18H30O2 + 0.167 Hexadecanoic acid_C16H32O2 + 0.0305 Octadecanoic acid_C18H36O2 + 0.3415 (9Z)-Octadecenoic acid_C18H34O2 + 0.293 (9Z,12Z)-Octadecadienoic acid_C18H32O2 + 1,2-Diacyl-sn-glycerol_C5H6O5R2  (cytosol)
   Genes: PICST_32254

506. spontaneous conversion (r686)
   D-Glucono-1,5-lactone_C6H10O6 + H2O_H2O => D-Gluconic acid_C6H12O7  (cytosol)

507. ATP:D-Gluconate 6-phosphotransferase (r558)
   D-Gluconic acid_C6H12O7 + ATP_C10H16N5O13P3 => 6-Phospho-D-gluconate_C6H13O10P + ADP_C10H15N5O10P2  (cytosol)
   Genes: PICST_83065

508. triacylglycerol acylhydrolase (r688)
   1-Acyl-sn-glycerol 3-phosphate_C4H8O7PR + H2O_H2O => 0.1265 (9Z,12Z,15Z)-Octadecatrienoic acid_C18H30O2 + 0.167 Hexadecanoic acid_C16H32O2 + 0.0305 Octadecanoic acid_C18H36O2 + 0.3415 (9Z)-Octadecenoic acid_C18H34O2 + 0.293 (9Z,12Z)-Octadecadienoic acid_C18H32O2 + sn-Glycerol 3-phosphate_C3H9O6P  (cytosol)
   Genes: PICST_59048

509. triacylglycerol acylhydrolase (r689)
   1,2-Diacyl-sn-glycerol 3-phosphate + H2O_H2O => 0.1265 (9Z,12Z,15Z)-Octadecatrienoic acid_C18H30O2 + 0.167 Hexadecanoic acid_C16H32O2 + 0.0305 Octadecanoic acid_C18H36O2 + 0.3415 (9Z)-Octadecenoic acid_C18H34O2 + 0.293 (9Z,12Z)-Octadecadienoic acid_C18H32O2 + 1-Acyl-sn-glycerol 3-phosphate_C4H8O7PR  (cytosol)
   Genes: PICST_59048

510. 6-Phospho-D-glucono-1,5-lactone lactonohydrolase (r690)
   D-Glucono-1,5-lactone 6-phosphate_C6H11O9P + H2O_H2O => 6-Phospho-D-gluconate_C6H13O10P  (cytosol)
   Genes: PICST_60598 or PICST_82104

511. Phosphatidylethanolamine 2-acylhydrolase (r691)
   Phosphatidylethanolamine_C7H12NO8PR2 + H2O_H2O => 0.1265 (9Z,12Z,15Z)-Octadecatrienoic acid_C18H30O2 + 0.167 Hexadecanoic acid_C16H32O2 + 0.0305 Octadecanoic acid_C18H36O2 + 0.3415 (9Z)-Octadecenoic acid_C18H34O2 + 0.293 (9Z,12Z)-Octadecadienoic acid_C18H32O2 + 1-Acyl-sn-glycero-3-phosphoethanolamine_C6H13NO7PR  (cytosol)
   Genes: PICST_48846 or PICST_69971 or PICST_81360 or PICST_82807

512. Acetyl-CoA hydrolase (r694)
   H2O_H2O + Acetyl-CoA_C23H38N7O17P3S => Acetate_C2H4O2 + CoA_C21H36N7O16P3S  (cytosol)
   Genes: PICST_78208

513. acyl-ACP-hydrolase (r695)
   Hexadecenoyl-[acyl-carrier protein]_C16H29OSR + H2O_H2O => Acyl-carrier protein_HSR + (9Z)-Hexadecenoic acid_C16H30O2  (cytosol)
   Genes: PICST_80966 or PICST_85125

514. oleoyl-[acyl-carrier-protein] hydrolase (r697)
   Octadecanoyl-[acyl-carrier protein]_C18H35OSR + H2O_H2O => Acyl-carrier protein_HSR + Octadecanoic acid_C18H36O2  (cytosol)
   Genes: PICST_80966 or PICST_85125

515. long-chain fatty-acyl-acp hydrolase (r701)
   (9Z,12Z,15Z)-Octadecatrienoyl-[acp] + H2O_H2O => (9Z,12Z,15Z)-Octadecatrienoic acid_C18H30O2 + Acyl-carrier protein_HSR  (cytosol)

516. Palmitoyl-acp hydrolase (r703)
   Palmitoyl-CoA_C37H66N7O17P3S + H2O_H2O => Hexadecanoic acid_C16H32O2 + CoA_C21H36N7O16P3S  (cytosol)
   Genes: PICST_83712

517. (R)-S-Lactoylglutathione hydrolase (r705)
   H2O_H2O + (R)-S-Lactoylglutathione_C13H21N3O8S => Glutathione_C10H17N3O6S + (R)-Lactate_C3H6O3  (cytosol)
   Genes: PICST_31656

518. Hydrolases (r708)
   H2O_H2O + 5-Amino-6-(5'-phosphoribitylamino)uracil_C9H17N4O9P => Orthophosphate_H3PO4 + 5-Amino-6-(1-D-ribitylamino)uracil_C9H16N4O6  (cytosol)
   Genes: PICST_74933 or PICST_82137

519. 6,7-dimethyl-8-(1-D-ribityl)lumazine:6,7-dimethyl-8-(1-D-ribityl)lumazine 2,3-butanediyltransferase (r489)
   5-Amino-6-(1-D-ribitylamino)uracil_C9H16N4O6 + 3,4-Dihydroxy-2-butanone 4-phosphate_C4H9O6P => 2 H2O_H2O + Orthophosphate_H3PO4 + 6,7-Dimethyl-8-(1-D-ribityl)lumazine_C13H18N4O6  (cytosol)

520. thiamin monophosphate phosphohydrolase (r709)
   H2O_H2O + Thiamin monophosphate_C12H18N4O4PS => Orthophosphate_H3PO4 + Thiamine_C12H17N4OS  (cytosol)
   Genes: PICST_74933 or PICST_82137

521. ATP:thiamine diphosphotransferase (r627)
   ATP_C10H16N5O13P3 + Thiamine_C12H17N4OS => AMP_C10H14N5O7P + Thiamin diphosphate_C12H19N4O7P2S  (cytosol)
   Genes: PICST_46967 or PICST_59866

522. 2-Amino-4-hydroxy-6-(erythro-1,2,3-trihydroxypropyl) (r710)
   2-Amino-4-hydroxy-6-(erythro-1,2,3-trihydroxypropyl)dihydropteridine triphosphate_C9H16N5O13P3 + 3 H2O_H2O => 2-Amino-4-hydroxy-6-(D-erythro-1,2,3-trihydroxypropyl)-7,8- dihydropteridine_C9H13N5O4 + 3 Orthophosphate_H3PO4  (cytosol)
   Genes: PICST_43722 or PICST_82654

523. 2-Amino-4-hydroxy-6-(D-erythro-1,2,3-trihydroxypropyl)-7,8- (r871)
   2-Amino-4-hydroxy-6-(D-erythro-1,2,3-trihydroxypropyl)-7,8- dihydropteridine_C9H13N5O4 => Glycolaldehyde_C2H4O2 + 2-Amino-4-hydroxy-6-hydroxymethyl-7,8-dihydropteridine_C7H9N5O2  (cytosol)
   Genes: PICST_66087

524. ATP:2-amino-4-hydroxy-6-hydroxymethyl-7,8-dihydropteridine (r628)
   2-Amino-4-hydroxy-6-hydroxymethyl-7,8-dihydropteridine_C7H9N5O2 + ATP_C10H16N5O13P3 => AMP_C10H14N5O7P + 2-Amino-7,8-dihydro-4-hydroxy-6-(diphosphooxymethyl)pteridine_C7H11N5O8P2  (cytosol)
   Genes: PICST_66087

525. 2-Amino-4-hydroxy-6-hydroxymethyl-7,8-dihydropteridine- (r496)
   4-Aminobenzoate_C7H7NO2 + 2-Amino-7,8-dihydro-4-hydroxy-6-(diphosphooxymethyl)pteridine_C7H11N5O8P2 => Dihydropteroate_C14H14N6O3 + Diphosphate_P2H4O7  (cytosol)
   Genes: PICST_66087

526. Glycerone phosphate phosphohydrolase (r711)
   H2O_H2O + Glycerone phosphate_C3H7O6P => Glycerone_C3H6O3 + Orthophosphate_H3PO4  (cytosol)
   Genes: PICST_43722 or PICST_82654

527. ATP:glycerone phosphotransferase (r570)
   Glycerone_C3H6O3 + ATP_C10H16N5O13P3 => ADP_C10H15N5O10P2 + Glycerone phosphate_C3H7O6P  (cytosol)
   Genes: PICST_31117 or PICST_53027 or PICST_57462

528. Acyl-CoA:glycerone-phosphate O-acyltransferase (r408)
   0.167 Palmitoyl-CoA_C37H66N7O17P3S + 0.3415 (9Z)-Octadecenoyl-CoA_C39H68N7O17P3S + 0.293 (9Z,12Z)-Octadecadienoyl-CoA_C39H66N7O17P3S + 0.1265 (9Z,12Z,15Z)-Octadecatrienoyl-CoA_C39H64N7O17P3S + 0.0305 Stearoyl-CoA_C39H70N7O17P3S + Glycerone phosphate_C3H7O6P => Acylglycerone phosphate_C4H6O7PR + CoA_C21H36N7O16P3S  (cytosol)
   Genes: PICST_45343 or PICST_81897

529. glycerone phosphate:iminosuccinate alkyltransferase (cyclizing) (r514)
   Glycerone phosphate_C3H7O6P + Iminoaspartate_C4H5NO4 => 2 H2O_H2O + Orthophosphate_H3PO4 + Pyridine-2,3-dicarboxylate_C7H5NO4  (cytosol)

530. Trehalose-6-phosphate phosphohydrolase (r713)
   H2O_H2O + alpha,alpha'-Trehalose 6-phosphate_C12H23O14P => Orthophosphate_H3PO4 + alpha,alpha-Trehalose_C12H22O11  (cytosol)
   Genes: PICST_79118

531. alpha,alpha-trehalose glucohydrolase (r770)
   H2O_H2O + alpha,alpha-Trehalose_C12H22O11 => 2 alpha-D-Glucose_C6H12O6  (cytosol)
   Genes: PICST_64968 or PICST_80169

532. 1,4-alpha-D-Glucan:1,4-alpha-D-glucan 4-alpha-D-glycosyltransferase (r463)
   alpha-D-Glucose_C6H12O6 + Amylose => Maltose_C12H22O11  (cytosol)
   Genes: PICST_74319

533. maltose glucohydrolase (r765)
   H2O_H2O + Maltose_C12H22O11 => 2 alpha-D-Glucose_C6H12O6  (cytosol)
   Genes: PICST_29292 or PICST_42120 or PICST_56703 or PICST_60352 or PICST_62666 or PICST_78743

534. D-Glucose 1-epimerase (r973)
   alpha-D-Glucose_C6H12O6 <=> beta-D-Glucose_C6H12O6  (cytosol)
   Genes: PICST_76750

535. L-Histidinol-phosphate phosphohydrolase (r714)
   L-Histidinol phosphate_C6H12N3O4P + H2O_H2O => L-Histidinol_C6H11N3O + Orthophosphate_H3PO4  (cytosol)
   Genes: PICST_33066

536. 1D-myo-Inositol 3-phosphate phosphohydrolase (r719)
   H2O_H2O + 1D-myo-Inositol 3-phosphate_C6H13O9P => myo-Inositol_C6H12O6 + Orthophosphate_H3PO4  (cytosol)

537. O-phospho-L-serine phosphohydrolase (r721)
   O-Phospho-L-serine_C3H8NO6P + H2O_H2O => L-Serine_C3H7NO3 + Orthophosphate_H3PO4  (cytosol)
   Genes: PICST_40365

538. L-serine hydro-lyase (adding indole; L-tryptophan-forming) (r909)
   L-Serine_C3H7NO3 + Indole_C8H7N => L-Tryptophan_C11H12N2O2 + H2O_H2O  (cytosol)
   Genes: PICST_69669

539. L-tryptophan:oxygen 2-oxidoreductase (decarboxylating) (r115)
   Oxygen_O2 + L-Tryptophan_C11H12N2O2 => CO2_CO2 + (Indol-3-yl)acetamide_C10H10N2O + H2O_H2O  (cytosol)

540. Indole-3-acetamide amidohydrolase (r795)
   (Indol-3-yl)acetamide_C10H10N2O + H2O_H2O => NH3_NH3 + Indole-3-acetate_C10H9NO2  (cytosol)
   Genes: PICST_28949 or PICST_43525 or PICST_47832 or PICST_48268 or PICST_86089 or PICST_87495 or PICST_88820

541. Transferases (r491)
   Indole_C8H7N <=> Indole-3-acetate_C10H9NO2  (cytosol)

542. Phosphatidyl-myo-inositol-4,5-bisphosphate 4-phosphohydrolase (r722)
   H2O_H2O + 1-Phosphatidyl-D-myo-inositol 4,5-bisphosphate_C11H19O19P3R2 => 1-Phosphatidyl-1D-myo-inositol 4-phosphate_C11H18O16P2R2 + Orthophosphate_H3PO4  (cytosol)
   Genes: PICST_58872 and PICST_82710

543. ATP:1-phosphatidyl-1D-myo-inositol-4-phosphate 5-phosphotransferase (r587)
   ATP_C10H16N5O13P3 + 1-Phosphatidyl-1D-myo-inositol 4-phosphate_C11H18O16P2R2 => ADP_C10H15N5O10P2 + 1-Phosphatidyl-D-myo-inositol 4,5-bisphosphate_C11H19O19P3R2  (cytosol)
   Genes: PICST_59054 and PICST_64487

544. 1-Phosphatidyl-1D-myo-inositol-4,5-bisphosphate (r745)
   H2O_H2O + 1-Phosphatidyl-D-myo-inositol 4,5-bisphosphate_C11H19O19P3R2 => 1,2-Diacyl-sn-glycerol_C5H6O5R2 + D-myo-Inositol 1,4,5-trisphosphate_C6H15O15P3  (cytosol)
   Genes: PICST_42966

545. ATP:1D-myo-inositol-1,4,5-trisphosphate 6-phosphotransferase (r561)
   ATP_C10H16N5O13P3 + D-myo-Inositol 1,4,5-trisphosphate_C6H15O15P3 => ADP_C10H15N5O10P2 + 1D-myo-Inositol 1,4,5,6-tetrakisphosphate_C6H16O18P4  (cytosol)

546. 1D-myo-Inositol 1,4,5,6-tetrakisphosphate (r723)
   H2O_H2O + 1D-myo-Inositol 1,4,5,6-tetrakisphosphate_C6H16O18P4 => ATP_C10H16N5O13P3 + D-myo-Inositol 1,4,5-trisphosphate_C6H15O15P3  (cytosol)
   Genes: PICST_87949

547. Transferring phosphorus-containing groups (r545)
   ATP_C10H16N5O13P3 + Nicotinate D-ribonucleoside_C11H14NO6 => ADP_C10H15N5O10P2 + Nicotinate D-ribonucleotide_C11H15NO9P  (cytosol)

548. Transferases (r546)
   ATP_C10H16N5O13P3 + Nicotinate D-ribonucleoside_C11H14NO6 => ADP_C10H15N5O10P2 + Nicotinate D-ribonucleotide_C11H15NO9P  (cytosol)

549. ATP:D-fructose 6-phosphotransferase (r550)
   beta-D-Fructose_C6H12O6 + ATP_C10H16N5O13P3 => ADP_C10H15N5O10P2 + beta-D-Fructose 6-phosphate_C6H13O9P  (cytosol)
   Genes: PICST_32526 or PICST_73701 or PICST_85453

550. sedoheptulose-7-phosphate:D-glyceraldehyde-3-phosphate (r329)
   Sedoheptulose 7-phosphate_C7H15O10P + D-Glyceraldehyde 3-phosphate_C3H7O6P <=> D-Erythrose 4-phosphate_C4H9O7P + beta-D-Fructose 6-phosphate_C6H13O9P  (cytosol)
   Genes: PICST_74289

551. L-glutamine:D-fructose-6-phosphate isomerase (deaminating); (r527)
   L-Glutamine_C5H10N2O3 + beta-D-Fructose 6-phosphate_C6H13O9P => L-Glutamate_C5H9NO4 + D-Glucosamine 6-phosphate_C6H14NO8P  (cytosol)
   Genes: PICST_67692

552. ATP:D-fructose-6-phosphate 2-phosphotransferase (r554)
   ATP_C10H16N5O13P3 + beta-D-Fructose 6-phosphate_C6H13O9P => beta-D-Fructose 2,6-bisphosphate_C6H14O12P2 + ADP_C10H15N5O10P2  (cytosol)
   Genes: PICST_57978 or PICST_68318 or PICST_85029

553. D-Fructose-2,6-bisphosphate 2-phosphohydrolase (r729)
   beta-D-Fructose 2,6-bisphosphate_C6H14O12P2 + H2O_H2O => Orthophosphate_H3PO4 + beta-D-Fructose 6-phosphate_C6H13O9P  (cytosol)
   Genes: PICST_57978 or PICST_68318 or PICST_85029

554. ATP:D-fructose-6-phosphate 1-phosphotransferase (r557)
   ATP_C10H16N5O13P3 + beta-D-Fructose 6-phosphate_C6H13O9P => ADP_C10H15N5O10P2 + beta-D-Fructose 1,6-bisphosphate_C6H14O12P2  (cytosol)
   Genes: PICST_66973 and PICST_70563

555. beta-D-fructose-1,6-bisphosphate D-glyceraldehyde-3-phosphate-lyase (r870)
   beta-D-Fructose 1,6-bisphosphate_C6H14O12P2 <=> Glycerone phosphate_C3H7O6P + D-Glyceraldehyde 3-phosphate_C3H7O6P  (cytosol)
   Genes: PICST_85951

556. D-glyceraldehyde-3-phosphate aldose-ketose-isomerase (r976)
   D-Glyceraldehyde 3-phosphate_C3H7O6P <=> Glycerone phosphate_C3H7O6P  (cytosol)
   Genes: PICST_91105

557. D-mannose-6-phosphate aldose-ketose-isomerase (r981)
   D-Mannose 6-phosphate_C6H13O9P <=> beta-D-Fructose 6-phosphate_C6H13O9P  (cytosol)
   Genes: PICST_72090

558. beta-D-Glucose 6-phosphate ketol-isomerase (r982)
   alpha-D-Glucose 6-phosphate_C6H13O9P <=> beta-D-Fructose 6-phosphate_C6H13O9P  (cytosol)
   Genes: PICST_84923

559. D-Glucitol:NAD+ 2-oxidoreductase (r551)
   D-Sorbitol_C6H14O6 + ATP_C10H16N5O13P3 => D-Sorbitol 6-phosphate_C6H15O9P + ADP_C10H15N5O10P2  (cytosol)
   Genes: PICST_32526 or PICST_73701 or PICST_85453

560. ATP:D-mannose 6-phosphotransferase (r552)
   D-Mannose_C6H12O6 + ATP_C10H16N5O13P3 => D-Mannose 6-phosphate_C6H13O9P + ADP_C10H15N5O10P2  (cytosol)
   Genes: PICST_32526 or PICST_73701 or PICST_85453

561. D-Mannose 6-phosphate 1,6-phosphomutase (r990)
   D-Mannose 6-phosphate_C6H13O9P <=> D-Mannose 1-phosphate_C6H13O9P  (cytosol)
   Genes: PICST_77262 or PICST_91072

562. GTP:alpha-D-mannose-1-phosphate guanylyltransferase (r636)
   GTP_C10H16N5O14P3 + D-Mannose 1-phosphate_C6H13O9P => GDP-mannose_C16H25N5O16P2 + Diphosphate_P2H4O7  (cytosol)
   Genes: PICST_53940 or PICST_74665

563. ATP:1-phosphatidyl-1D-myo-inositol 3-phosphotransferase (r559)
   ATP_C10H16N5O13P3 + 1-Phosphatidyl-D-myo-inositol_C11H17O13PR2 => ADP_C10H15N5O10P2 + 1-Phosphatidyl-1D-myo-inositol 3-phosphate_C11H18O16P2R2  (cytosol)
   Genes: PICST_42745

564. ATP:1-phosphatidyl-1D-myo-inositol-4,5-bisphosphate (r739)
   H2O_H2O + 1-Phosphatidyl-1D-myo-inositol 3-phosphate_C11H18O16P2R2 => 1-Phosphatidyl-D-myo-inositol_C11H17O13PR2 + Orthophosphate_H3PO4  (cytosol)
   Genes: PICST_82137

565. UDP-N-acetyl-D-glucosamine:phosphatidylinositol N-acetyl-D-glucosaminyltransferase (r461)
   UDP-N-acetyl-D-glucosamine_C17H27N3O17P2 + 1-Phosphatidyl-D-myo-inositol_C11H17O13PR2 <=> N-Acetyl-D-glucosaminylphosphatidylinositol_C19H30NO18PR2 + UDP_C9H14N2O12P2  (cytosol)
   Genes: PICST_50490

566. UDPglucose:sterol 3-O-beta-D-glucosyltransferase (r459)
   Sterol_C17H28O + UDP-glucose_C15H24N2O17P2 <=> Sterol 3-beta-D-glucoside_C23H38O6 + UDP_C9H14N2O12P2  (cytosol)
   Genes: PICST_191

567. ATP:1-Phosphatidyl-1D-myo-inositol 4-phosphotransferase (r586)
   ATP_C10H16N5O13P3 + 1-Phosphatidyl-D-myo-inositol_C11H17O13PR2 => ADP_C10H15N5O10P2 + 1-Phosphatidyl-1D-myo-inositol 4-phosphate_C11H18O16P2R2  (cytosol)
   Genes: PICST_49430 or PICST_79239

568. phosphoinositide 5-phosphatase (r725)
   H2O_H2O + 1-Phosphatidyl-1D-myo-inositol 4-phosphate_C11H18O16P2R2 => 1-Phosphatidyl-D-myo-inositol_C11H17O13PR2 + Orthophosphate_H3PO4  (cytosol)
   Genes: PICST_87949

569. 1-Phosphatidyl-D-myo-inositol inositolphosphohydrolase (r968)
   1-Phosphatidyl-D-myo-inositol_C11H17O13PR2 + H2O_H2O => 1,2-Diacyl-sn-glycerol_C5H6O5R2 + Inositol 1-phosphate_C6H13O9P  (cytosol)
   Genes: PICST_70308

570. ATP:D-ribose 5-phosphotransferase (r560)
   D-Ribose_C5H10O5 + ATP_C10H16N5O13P3 => D-Ribose 5-phosphate_C5H11O8P + ADP_C10H15N5O10P2  (cytosol)
   Genes: PICST_75489

571. ATP:D-ribulose 5-phosphotransferase (r562)
   ATP_C10H16N5O13P3 + D-Ribulose => D-Ribulose 5-phosphate_C5H11O8P + ADP_C10H15N5O10P2  (cytosol)

572. D-Ribulose-5-phosphate 3-epimerase (r971)
   D-Ribulose 5-phosphate_C5H11O8P => D-Xylulose 5-phosphate_C5H11O8P  (cytosol)
   Genes: PICST_50761

573. ATP:D-xylulose 5-phosphotransferase (r563)
   ATP_C10H16N5O13P3 + D-Xylulose => D-Xylulose 5-phosphate_C5H11O8P + ADP_C10H15N5O10P2  (cytosol)
   Genes: PICST_68734

574. ATP:NAD+ 2'-phosphotransferase (r565)
   ATP_C10H16N5O13P3 + NAD+_C21H28N7O14P2 => NADP+_C21H29N7O17P3 + ADP_C10H15N5O10P2  (cytosol)
   Genes: PICST_53028 or PICST_87580

575. ATP:adenylylsulfate 3'-phosphotransferase (r568)
   Adenylyl sulfate_C10H14N5O10PS + ATP_C10H16N5O13P3 => 3'-Phosphoadenylyl sulfate_C10H15N5O13P2S + ADP_C10H15N5O10P2  (cytosol)
   Genes: PICST_90976

576. adenosine 3',5'-bisphosphate,sulfite:oxidized-thioredoxin oxidoreductase (3'-phosphoadenosine-5'-phosphosulfate -forming) (r292)
   Thioredoxin_C10H14N4O4S2R4 + 3'-Phosphoadenylyl sulfate_C10H15N5O13P2S => Sulfite_H2SO3 + Thioredoxin disulfide_C10H12N4O4S2R4 + Adenosine 3',5'-bisphosphate_C10H15N5O10P2  (cytosol)

577. 3-Mercaptopyruvate:cyanide sulfurtransferase (r675)
   Sulfite_H2SO3 + Mercaptopyruvate_C3H4O3S => Thiosulfate_HS2O3 + Pyruvate_C3H4O3  (cytosol)
   Genes: PICST_60020

578. 3'-Phospho-5'-adenylyl sulfate 3'-phosphohydrolase (r740)
   3'-Phosphoadenylyl sulfate_C10H15N5O13P2S + H2O_H2O => Adenylyl sulfate_C10H14N5O10PS + Orthophosphate_H3PO4  (cytosol)
   Genes: PICST_47423

579. 3'-phosphoadenylyl-sulfate sulfohydrolase; (r841)
   3'-Phosphoadenylyl sulfate_C10H15N5O13P2S + H2O_H2O => Sulfate_H2SO4 + Adenosine 3',5'-bisphosphate_C10H15N5O10P2  (cytosol)

580. ATP:sulfate adenylyltransferase (r601)
   Sulfate_H2SO4 + ATP_C10H16N5O13P3 => Adenylyl sulfate_C10H14N5O10PS + Diphosphate_P2H4O7  (cytosol)
   Genes: PICST_75451

581. ATP:riboflavin 5'-phosphotransferase (r569)
   ATP_C10H16N5O13P3 + Riboflavin_C17H20N4O6 => ADP_C10H15N5O10P2 + FMN_C17H21N4O9P  (cytosol)
   Genes: PICST_50354

582. ATP:FMN adenylyltransferase (r641)
   ATP_C10H16N5O13P3 + FMN_C17H21N4O9P => FAD_C27H33N9O15P2 + Diphosphate_P2H4O7  (cytosol)

583. FAD nucleotidohydrolase (r842)
   H2O_H2O + FAD_C27H33N9O15P2 => AMP_C10H14N5O7P + FMN_C17H21N4O9P  (cytosol)

584. ATP:choline phosphotransferase (r572)
   Choline_C5H14NO + ATP_C10H16N5O13P3 => Choline phosphate_C5H15NO4P + ADP_C10H15N5O10P2  (cytosol)
   Genes: PICST_28965

585. CTP:choline-phosphate cytidylyltransferase (r640)
   CTP_C9H16N3O14P3 + Choline phosphate_C5H15NO4P => CDP-choline_C14H26N4O11P2 + Diphosphate_P2H4O7  (cytosol)
   Genes: PICST_31198

586. ATP:pantothenate 4'-phosphotransferase (r574)
   Pantothenate_C9H17NO5 + ATP_C10H16N5O13P3 => ADP_C10H15N5O10P2 + D-4'-Phosphopantothenate_C9H18NO8P  (cytosol)
   Genes: PICST_57761

587. ATP:pantothenate 4'-phosphotransferase (r575)
   Pantothenate_C9H17NO5 + ATP_C10H16N5O13P3 => ADP_C10H15N5O10P2 + D-4'-Phosphopantothenate_C9H18NO8P  (cytosol)
   Genes: PICST_57761

588. ATP:(R)-mevalonate 5-phosphotransferase (r576)
   ATP_C10H16N5O13P3 + (R)-Mevalonate_C6H12O4 => ADP_C10H15N5O10P2 + (R)-5-Phosphomevalonate_C6H13O7P  (cytosol)
   Genes: PICST_40742

589. ATP:(R)-5-phosphomevalonate phosphotransferase (r609)
   ATP_C10H16N5O13P3 + (R)-5-Phosphomevalonate_C6H13O7P => ADP_C10H15N5O10P2 + (R)-5-Diphosphomevalonate_C6H14O10P2  (cytosol)
   Genes: PICST_52257

590. ATP:(R)-5-diphosphomevalonate carboxy-lyase (adding ATP; (r857)
   ATP_C10H16N5O13P3 + (R)-5-Diphosphomevalonate_C6H14O10P2 => CO2_CO2 + ADP_C10H15N5O10P2 + Orthophosphate_H3PO4 + Isopentenyl diphosphate_C5H12O7P2  (cytosol)
   Genes: PICST_90752

591. Coq1 (r490)
   2 Isopentenyl diphosphate_C5H12O7P2 + Geranylgeranyl diphosphate_C20H36O7P2 => 2 Diphosphate_P2H4O7 + all-trans-Hexaprenyl diphosphate_C30H52O7P2  (cytosol)

592. Dimethylallyl-diphosphate:isopentenyl-diphosphate (r493)
   Dimethylallyl diphosphate_C5H12O7P2 + Isopentenyl diphosphate_C5H12O7P2 => Diphosphate_P2H4O7 + Geranyl diphosphate_C10H20O7P2  (cytosol)
   Genes: PICST_46658 or PICST_89338

593. Geranyl-diphosphate:isopentenyl-diphosphate geranyltrans-transferase (r494)
   Isopentenyl diphosphate_C5H12O7P2 + Geranyl diphosphate_C10H20O7P2 => trans,trans-Farnesyl diphosphate_C15H28O7P2 + Diphosphate_P2H4O7  (cytosol)
   Genes: PICST_46658 and PICST_89338

594. Farnesyl-diphosphate:farnesyl-diphosphate farnesyltransferase (r502)
   2 trans,trans-Farnesyl diphosphate_C15H28O7P2 => Presqualene diphosphate_C30H52O7P2 + Diphosphate_P2H4O7  (cytosol)
   Genes: PICST_83429

595. Presqualene diphosphate:farnesyl-diphosphate farnesyltransferase (r503)
   NADPH_C21H30N7O17P3 + H+_H + Presqualene diphosphate_C30H52O7P2 => NADP+_C21H29N7O17P3 + Squalene_C30H50 + Diphosphate_P2H4O7  (cytosol)
   Genes: PICST_83429

596. trans,trans-Farnesyl-diphosphate:isopentenyl-diphosphate (r504)
   trans,trans-Farnesyl diphosphate_C15H28O7P2 + Isopentenyl diphosphate_C5H12O7P2 => Diphosphate_P2H4O7 + Geranylgeranyl diphosphate_C20H36O7P2  (cytosol)
   Genes: PICST_32799 and PICST_46658 and PICST_55783

597. Farnesyl diphosphate:Isopentenyl diphosphate farnesyl cistransferase (r506)
   trans,trans-Farnesyl diphosphate_C15H28O7P2 + 14 Isopentenyl diphosphate_C5H12O7P2 => 14 Diphosphate_P2H4O7 + Dehydrodolichol diphosphate  (cytosol)
   Genes: PICST_29164 or PICST_41956 or PICST_29164

598. Dehydrodolichol diphosphate (r1225)
   Dehydrodolichol diphosphate <=> Dolichyl diphosphate  (cytosol)

599. Dolichyl-diphosphate phosphohydrolase (r835)
   H2O_H2O + Dolichyl diphosphate => Orthophosphate_H3PO4 + Dolichyl phosphate  (cytosol)
   Genes: PICST_57488

600. Isopentenyl-diphosphate delta3-delta2-isomerase (r983)
   Isopentenyl diphosphate_C5H12O7P2 => Dimethylallyl diphosphate_C5H12O7P2  (cytosol)
   Genes: PICST_68990

601. delta2-isopentenyl-diphosphate:tRNA isopentenyltransferase (r515)
   Dimethylallyl diphosphate_C5H12O7P2 + tRNA => tRNA containing 6-isopentenyladenosine + Diphosphate_P2H4O7  (cytosol)

602. ATP:L-homoserine O-phosphotransferase (r577)
   L-Homoserine_C4H9NO3 + ATP_C10H16N5O13P3 => O-Phospho-L-homoserine_C4H10NO6P + ADP_C10H15N5O10P2  (cytosol)
   Genes: PICST_85224

603. O-phospho-L-homoserine phosphate-lyase (adding (r951)
   O-Phospho-L-homoserine_C4H10NO6P + H2O_H2O => L-Threonine_C4H9NO3 + Orthophosphate_H3PO4  (cytosol)
   Genes: PICST_65754

604. L-threonine acetaldehyde-lyase (glycine-forming) (r874)
   L-Threonine_C4H9NO3 <=> Acetaldehyde_C2H4O + Glycine_C2H5NO2  (cytosol)
   Genes: PICST_71203 or PICST_74130

605. Glycine:tRNA(Gly) ligase (AMP-forming) (r1006)
   Glycine_C2H5NO2 + tRNA(Gly) + ATP_C10H16N5O13P3 => AMP_C10H14N5O7P + Glycyl-tRNA(Gly) + Diphosphate_P2H4O7  (cytosol)
   Genes: PICST_64855

606. L-threonine ammonia-lyase (2-oxobutanoate-forming) (r956)
   L-Threonine_C4H9NO3 => NH3_NH3 + 2-Oxobutanoate_C4H6O3  (cytosol)
   Genes: PICST_83915

607. L-Threonine:tRNA(Thr) ligase (AMP-forming) (r1025)
   L-Threonine_C4H9NO3 + tRNA(Thr) + ATP_C10H16N5O13P3 => AMP_C10H14N5O7P + L-Threonyl-tRNA(Thr) + Diphosphate_P2H4O7  (cytosol)
   Genes: PICST_78070

608. ATP:uridine 5'-phosphotransferase (r581)
   Uridine_C9H12N2O6 + ATP_C10H16N5O13P3 => UMP_C9H13N2O9P + ADP_C10H15N5O10P2  (cytosol)
   Genes: PICST_81319

609. ATP:4-methyl-5-(2-hydroxyethyl)-thiazole 2-phosphotransferase (r583)
   ATP_C10H16N5O13P3 + 5-(2-Hydroxyethyl)-4-methylthiazole_C6H9NOS => ADP_C10H15N5O10P2 + 4-Methyl-5-(2-phosphoethyl)-thiazole_C6H10NO4PS  (cytosol)
   Genes: PICST_77822

610. 2-Methyl-4-amino-5-hydroxymethylpyrimidine-diphosphate:4-methyl-5- (r505)
   2-Methyl-4-amino-5-hydroxymethylpyrimidine diphosphate_C6H11N3O7P2 + 4-Methyl-5-(2-phosphoethyl)-thiazole_C6H10NO4PS => Diphosphate_P2H4O7 + Thiamin monophosphate_C12H18N4O4PS  (cytosol)
   Genes: PICST_77822

611. ATP:shikimate 3-phosphotransferase (r588)
   Shikimate_C7H10O5 + ATP_C10H16N5O13P3 => Shikimate 3-phosphate_C7H11O8P + ADP_C10H15N5O10P2  (cytosol)
   Genes: PICST_89141

612. ATP:ethanolamine O-phosphotransferase (r589)
   Ethanolamine_C2H7NO + ATP_C10H16N5O13P3 => Ethanolamine phosphate_C2H8NO4P + ADP_C10H15N5O10P2  (cytosol)
   Genes: PICST_28965 and PICST_59919

613. CTP:ethanolamine-phosphate cytidylyltransferase (r638)
   CTP_C9H16N3O14P3 + Ethanolamine phosphate_C2H8NO4P => CDP-ethanolamine_C11H20N4O11P2 + Diphosphate_P2H4O7  (cytosol)
   Genes: PICST_76493

614. ethanolamine-phosphate phosphate-lyase (r952)
   Ethanolamine phosphate_C2H8NO4P + H2O_H2O => Acetaldehyde_C2H4O + NH3_NH3 + Orthophosphate_H3PO4  (cytosol)

615. ATP:sphingosine 1-phosphotransferase; (r591)
   ATP_C10H16N5O13P3 + Sphingosine_C18H37NO2 => ADP_C10H15N5O10P2 + Sphingosine 1-phosphate_C18H38NO5P  (cytosol)
   Genes: PICST_54239

616. Sphinganine-1-phosphate pamlmitaldehyde-lyase (r1222)
   Sphingosine 1-phosphate_C18H38NO5P => Ethanolamine phosphate_C2H8NO4P + Hexadecenal_C16H30O  (cytosol)

617. ATP:Sphinganine(C18:1) 1-phosphotransferase (r592)
   ATP_C10H16N5O13P3 + Sphinganine(C18:1) => ADP_C10H15N5O10P2 + Sphinganine(C18:1) 1-phosphate  (cytosol)
   Genes: PICST_54239

618. Sphinganine(C18:1) 1-phosphate palmitaldehyde-lyase (r872)
   Sphinganine(C18:1) 1-phosphate => Ethanolamine phosphate_C2H8NO4P + Hexadecenal_C16H30O  (cytosol)

619. ATP:Sphinganine(C20:1) 1-phosphotransferase (r593)
   ATP_C10H16N5O13P3 + Sphinganine(C20:1) => ADP_C10H15N5O10P2 + Sphinganine(C20:1) 1-phosphate  (cytosol)
   Genes: PICST_54239

620. Sphinganine(C20:1)-1-phosphate palmitaldehyde-lyase (r873)
   Sphinganine(C20:1) 1-phosphate => Ethanolamine phosphate_C2H8NO4P + Octadecenal  (cytosol)

621. ATP:sphinganine 1-phosphotransferase (r596)
   ATP_C10H16N5O13P3 + Sphinganine_C18H39NO2 => ADP_C10H15N5O10P2 + Sphinganine 1-phosphate_C18H40NO5P  (cytosol)
   Genes: PICST_54239